Tryptophan metabolism in Acinetobacter baumannii ABNIH22
Subsystem of AGORA2 Acinetobacter baumannii ABNIH22, a genome-scale metabolic model of Acinetobacter baumannii ABNIH22, version 2.01. It holds 11 reactions and 22 genes.

1. Acetyl Coenzyme A C-Acetyltransferase (ACACT1r), EC 2.3.1.9
   2 Acetyl-CoA <=> Acetoacetyl-CoA + CoA  (cytosol)
   Genes: (ABNIH22_RS38700 or ABNIH22_RS27900 or ABNIH22_RS27855 or ABNIH22_RS38025 or ABNIH22_RS31120) or (ABNIH22_RS25335 or ABNIH22_RS31120 or ABNIH22_RS27855 or ABNIH22_RS38025 or ABNIH22_RS24125 or ABNIH22_RS25140 or ABNIH22_RS27900 or ABNIH22_RS38700)

2. anthranilate synthase (ANS), EC 4.1.3.27
   chorismate + L-glutamine => anthranilate + L-glutamate + H+ + Pyruvate  (cytosol)
   Genes: 1094486.3.1128_1.peg or 1094486.3.2474_2.peg

3. anthranilate phosphoribosyltransferase (ANPRT), EC 2.4.2.18
   anthranilate + 5-Phospho-alpha-D-ribose 1-diphosphate => Diphosphate + N-(5-Phospho-D-ribosyl)anthranilate  (cytosol)
   Genes: 1094486.3.2477_5.peg

4. phosphoribosylanthranilate isomerase (PRAI), EC 5.3.1.24
   N-(5-Phospho-D-ribosyl)anthranilate <=> 1-(2-Carboxyphenylamino)-1-deoxy-D-ribulose 5-phosphate  (cytosol)
   Genes: 1094486.3.2126_6.peg or 1094486.3.2127_6.peg

5. indole-3-glycerol-phosphate synthase (IGPS), EC 4.1.1.48
   1-(2-Carboxyphenylamino)-1-deoxy-D-ribulose 5-phosphate + H+ => C-(3-Indolyl)-glycerol 3-phosphate + CO2 + H2O  (cytosol)
   Genes: 1094486.3.2478_9.peg

6. tryptophan synthase (indoleglycerol phosphate) (TRPS1), EC 4.2.1.20
   C-(3-Indolyl)-glycerol 3-phosphate + L-serine => Glyceraldehyde 3-phosphate + H2O + L-tryptophan  (cytosol)
   Genes: 1094486.3.2128_11.peg or 1094486.3.3364_10.peg

7. (1S,2R)-1-C-(indol-3-yl)glycerol 3-phosphate (TRPS3r), EC 4.2.1.20
   C-(3-Indolyl)-glycerol 3-phosphate <=> Glyceraldehyde 3-phosphate + Indole  (cytosol)
   Genes: ABNIH22_RS37280 and ABNIH22_RS31010

8. tryptophan synthase (indole) (TRPS2), EC 4.2.1.122, 4.2.1.20
   Indole + L-serine => H2O + L-tryptophan  (cytosol)
   Genes: ABNIH22_RS37280 and ABNIH22_RS31010

9. anthranilate synthase 2 (ANS2), EC 4.1.3.27
   chorismate + Ammonium => anthranilate + H2O + H+ + Pyruvate  (cytosol)
   Genes: ABNIH22_RS32710 and ABNIH22_RS26010

10. N-Formyl-L-Kynurenine Amidohydrolase (FKYNH), EC 3.5.1.9
   N-formyl-L-kynurenine + H2O => L-kynurenine + Formate + H+  (cytosol)
   Genes: ABNIH22_RS38575

11. 3-Hydroxy-L-Kynurenine Hydrolase (HKYNH), EC 3.7.1.3
   H2O + 3-hydroxy-L-kynurenine => 3-hydroxyanthranilate + L-alanine  (cytosol)
   Genes: ABNIH22_RS38585

Genes: ABNIH22_RS38700, ABNIH22_RS27900, ABNIH22_RS27855, ABNIH22_RS38025, ABNIH22_RS31120, ABNIH22_RS25335, ABNIH22_RS24125, ABNIH22_RS25140, 1094486.3.2477_5.peg, 1094486.3.1128_1.peg, 1094486.3.2474_2.peg, ABNIH22_RS32710, ABNIH22_RS26010, ABNIH22_RS38575, ABNIH22_RS38585, 1094486.3.2478_9.peg, 1094486.3.2126_6.peg, 1094486.3.2127_6.peg, 1094486.3.2128_11.peg, 1094486.3.3364_10.peg, ABNIH22_RS37280, ABNIH22_RS31010